One subsystem of agita_genomic (mishakula-group/Dechloromonas_agitata_GSM), a genome-scale metabolic model of an organism or community that the file does not name: 4 reactions and 1 gene.

1. nitric-oxide:ferricytochrome-c oxidoreductase, EC 1.7.2.1, 1.9.3.2
   2 H+-c0 [cytosol] + Cytochrome c2+-c0 [cytosol] + Nitrite-e0 [extracellular] → Cytochrome c3+-c0 [cytosol] + H2O-e0 [extracellular] + NO [extracellular]
   Genes: NZ_KI912532_1_3582549_3580957

2. nitric-oxide:ferricytochrome-c2 oxidoreductase, EC 1.7.2.1, 1.9.3.2
   2 H+-c0 + Nitrite-c0 + Ferrocytochrome c2 → H2O-c0 + Ferricytochrome c2 + NO  (cytosol)
   Genes: NZ_KI912532_1_3582549_3580957

3. nitric-oxide:oxidized azurin oxidoreductase, EC 1.7.2.1, 1.9.3.2
   2 H+-c0 + Nitrite-c0 + Reduced azurin → H2O-c0 + NO + Oxidized azurin  (cytosol)
   Genes: NZ_KI912532_1_3582549_3580957

4. Nitrite reductase (NO forming), EC 1.7.2.1, 1.9.3.2
   2 H+-c0 + Nitrite-c0 + Cytochrome c2+-c0 → H2O-c0 + Cytochrome c3+-c0 + NO  (cytosol)
   Genes: NZ_KI912532_1_3582549_3580957

Subsystem: nitrite-dependent anaerobic methane oxidation